Starch and sucrose metabolism in Escherichia coli MS 84 1
Subsystem of AGORA2 Escherichia coli MS 84 1, a genome-scale metabolic model of Escherichia coli MS 84 1, version 2.01. It holds 27 reactions and 34 genes.

1. 1,4-beta-D-Glucan glucohydrolase (BGLA), EC 3.2.1.21
   cellobiose + H2O -> 2 D-glucose  (cytosol)
   Genes: WP_000871517.1

2. beta-glucosidase (methyl-alpha-D-glucoside) (MADGBG), EC 3.2.1.21
   H2O + alpha-Methyl-D-glucoside <-> D-glucose + methanol  (cytosol)
   Genes: WP_000871517.1

3. beta-glucosidase (MBDGBG), EC 3.2.1.21
   H2O + beta-Methylglucoside <-> D-glucose + methanol  (cytosol)
   Genes: WP_000871517.1

4. Maltose phosphorylase (MLTP4), EC 2.4.1.8
   Maltose + phosphate <-> beta D-Glucose 1-phosphate + D-glucose  (cytosol)
   Genes: HMPREF9536_RS11725 and HMPREF9536_RS11725

5. alpha,alpha-Trehalose:orthophosphate beta-D-glucosyltransferase (TREGLUDR2), EC 2.4.1.64
   phosphate + Trehalose <-> beta D-Glucose 1-phosphate + D-glucose  (cytosol)
   Genes: HMPREF9536_RS11725 and HMPREF9536_RS11725

6. Sucrose:sucrose 1F-beta-D-fructosyltransferase (S1FBFRCTSLT)
   2 Sucrose <-> 1F-beta-D-Fructosylsucrose + D-glucose  (cytosol)
   Genes: WP_001323688.1 or HMPREF9536_RS20380

7. beta-glucoside kinase, cellobiose kinase (CELLBK)
   ATP + cellobiose -> 6-Phospho-beta-D-glucosyl-(1,4)-D-glucose + ADP + H+  (cytosol)
   Genes: WP_001116567.1 or HMPREF9536_RS21950

8. glycogen synthase (ADPGlc) (GLCS1), EC 2.4.1.21
   ADP alpha-D-glucoside(2-) -> ADP + Glycogen + H+  (cytosol)
   Genes: HMPREF9536_RS01965

9. glycogen phosphorylase (GLCP)
   Glycogen + phosphate -> D-Glucose 1-phosphate  (cytosol)
   Genes: (HMPREF9536_RS01895 or WP_000081909.1) or (HMPREF9536_RS01960 or WP_000993449.1)

10. 3 phospho D glyceroyl phosphate alpha D glucose 1 phosphate 6 phosphotransferase (G16BPSi)
   3-Phospho-D-glyceroyl phosphate + D-Glucose 1-phosphate -> 3-Phospho-D-glycerate + Alpha-D-Glucose 1,6-bisphosphate  (cytosol)
   Genes: HMPREF9536_RS06945

11. D Glucose 1 phosphate D glucose 1 phosphate 6 phosphotransferase irreversible (G1PPTi)
   2 D-Glucose 1-phosphate + H+ -> Alpha-D-Glucose 1,6-bisphosphate + D-glucose  (cytosol)
   Genes: WP_001296796.1

12. Maltodextrin phosphorylase (maltopentaose) (MLTP1), EC 2.4.1.1
   maltopentaose + phosphate <-> D-Glucose 1-phosphate + Maltotetraose  (cytosol)
   Genes: WP_000081909.1 or HMPREF9536_RS01895

13. Maltodextrin phosphorylase (maltohexaose) (MLTP2), EC 2.4.1.1
   Maltohexaose + phosphate <-> D-Glucose 1-phosphate + maltopentaose  (cytosol)
   Genes: WP_000081909.1 or HMPREF9536_RS01895

14. Maltodextrin phosphorylase (maltoheptaose) (MLTP3), EC 2.4.1.1
   maltoheptaose + phosphate <-> D-Glucose 1-phosphate + Maltohexaose  (cytosol)
   Genes: WP_000081909.1 or HMPREF9536_RS01895

15. Amylomaltase (maltohexaose) (AMALT4), EC 2.4.1.25
   Maltose + Maltohexaose -> D-glucose + maltoheptaose  (cytosol)
   Genes: HMPREF9536_RS01890

16. Amylomaltase (maltopentaose) (AMALT3), EC 2.4.1.25
   Maltose + maltopentaose -> D-glucose + Maltohexaose  (cytosol)
   Genes: HMPREF9536_RS01890

17. Amylomaltase (maltotetraose) (AMALT2), EC 2.4.1.25
   Maltose + Maltotetraose -> D-glucose + maltopentaose  (cytosol)
   Genes: HMPREF9536_RS01890

18. maltose-6-phosphate hydrolase (MALT6PH), EC 3.2.1.122
   H2O + Maltose 6-phosphate -> D-Glucose 6-phosphate + D-glucose  (cytosol)

19. alpha,alpha-trehalose-phosphate synthase (UDP-forming) (TRE6PS), EC 2.4.1.15
   D-Glucose 6-phosphate + UDPglucose -> H+ + alpha,alpha-Trehalose 6-phosphate + UDP  (cytosol)
   Genes: HMPREF9536_RS12505

20. trehalose-6-phosphate hydrolase (TRE6PH), EC 3.2.1.93
   H2O + alpha,alpha-Trehalose 6-phosphate -> D-Glucose 6-phosphate + D-glucose  (cytosol)
   Genes: HMPREF9536_RS07560

21. trehalose-phosphatase (TRE6PP), EC 3.1.3.12
   H2O + alpha,alpha-Trehalose 6-phosphate -> phosphate + Trehalose  (cytosol)
   Genes: HMPREF9536_RS12500 or WP_001295645.1

22. maltose trehalose isomerase (MTI), EC 5.4.99.16
   Trehalose <-> Maltose  (cytosol)
   Genes: HMPREF9536_RS05765 or WP_000064242.1

23. Amylomaltase (maltotriose) (AMALT1), EC 2.4.1.25
   Maltose + maltotriose -> D-glucose + Maltotetraose  (cytosol)
   Genes: HMPREF9536_RS01890

24. Alpha-Glucosidase (MALT), EC 3.2.1.20
   H2O + Maltose -> 2 D-glucose  (cytosol)
   Genes: WP_000380839.1 or HMPREF9536_RS18510 or (HMPREF9536_RS12705 or HMPREF9536_RS03820 or WP_000366210.1 or WP_000649007.1)

25. maltose O-acetyltransferase (MALTATr), EC 2.3.1.79
   Acetyl-CoA + Maltose <-> Acetyl-maltose + CoA  (cytosol)
   Genes: WP_000102568.1 or HMPREF9536_RS18785

26. Alpha, Alpha-Trehalase (TREH), EC 3.2.1.28
   H2O + Trehalose -> 2 D-glucose  (cytosol)
   Genes: (HMPREF9536_RS04200 or WP_000934218.1) or HMPREF9536_RS01270 or (WP_000945912.1 or HMPREF9536_RS02710)

27. UDPglucose Pyrophosphohydrolase (UDPGP), EC 3.6.1.45, 3.6.1.8, 3.6.1.9
   H2O + UDPglucose -> D-Glucose 1-phosphate + 2 H+ + UMP  (cytosol)
   Genes: HMPREF9536_RS18890

Genes: HMPREF9536_RS01890, WP_000871517.1, WP_001116567.1, HMPREF9536_RS21950, HMPREF9536_RS06945, WP_001296796.1, HMPREF9536_RS01895, WP_000081909.1, HMPREF9536_RS01960, WP_000993449.1, HMPREF9536_RS01965, WP_000380839.1, HMPREF9536_RS18510, HMPREF9536_RS12705, HMPREF9536_RS03820, WP_000366210.1, WP_000649007.1, WP_000102568.1, HMPREF9536_RS18785, HMPREF9536_RS11725, HMPREF9536_RS05765, WP_000064242.1, WP_001323688.1, HMPREF9536_RS20380, HMPREF9536_RS07560, HMPREF9536_RS12500, WP_001295645.1, HMPREF9536_RS12505, HMPREF9536_RS04200, WP_000934218.1, HMPREF9536_RS01270, WP_000945912.1, HMPREF9536_RS02710, HMPREF9536_RS18890